One subsystem of KBase model GCF_001267175.1, a genome-scale metabolic model of Thiopseudomonas alkaliphila: 3 reactions and 5 genes.
The model file names no subsystems; reactions are grouped by the subsystem or pathway that their identifiers have in BiGG, VMH, KEGG or MetaCyc, so a group may be only a fragment of its pathway.

reaction | equation | compartment | EC | gene rule | PMID
fumarate reductase | Fumarate + 2-Demethylmenaquinol 8 ⇌ Succinate + 2-Demethylmenaquinone 8 | cytosol | 1.3.99.1 | sdhA [AKN87_RS04730] or (sdhC [AKN87_RS04740] and sdhD [AKN87_RS04735]) or (sdhA [AKN87_RS04730] and AKN87_RS04725) | -
fumarate reductase | Fumarate + Menaquinol 8 ⇌ Succinate + Menaquinone 8 | cytosol | 1.3.99.1 | sdhA [AKN87_RS04730] or (sdhC [AKN87_RS04740] and sdhD [AKN87_RS04735]) or (sdhA [AKN87_RS04730] and AKN87_RS04725) | -
Malate dehydrogenase (menaquinone 8 as acceptor) | L-Malate + Menaquinone 8 → Oxaloacetate + Menaquinol 8 | cytosol | 1.1.99.16 | mqo [AKN87_RS06240] | -

Subsystem: Citric Acid Cycle